Cardiolipin Biosynthesis CL(13:0/20:0/21:0/22:0) (PW272016)

Organism: Mus musculus
Category: Metabolic
Propagated by homology from PW197525

Summary:
Cardiolipin (CL) is an important component of the inner mitochondrial membrane where it constitutes about 20% of the total lipid composition. It is essential for the optimal function of numerous enzymes that are involved in mitochondrial energy metabolism (Wikipedia). Cardiolipin biosynthesis occurs mainly in the mitochondria, but there also exists an alternative synthesis route for CDP-diacylglycerol that takes place in the endoplasmic reticulum. This second route may supplement this pathway. All membrane-localized enzymes are coloured dark green in the image. First, dihydroxyacetone phosphate (or glycerone phosphate) from glycolysis is used by the cytosolic enzyme glycerol-3-phosphate dehydrogenase [NAD(+)] to synthesize sn-glycerol 3-phosphate. Second, the mitochondrial outer membrane enzyme glycerol-3-phosphate acyltransferase esterifies an acyl-group to the sn-1 position of sn-glycerol 3-phosphate to form 1-acyl-sn-glycerol 3-phosphate (lysophosphatidic acid or LPA). Third, the enzyme 1-acyl-sn-glycerol-3-phosphate acyltransferase converts LPA into phosphatidic acid (PA or 1,2-diacyl-sn-glycerol 3-phosphate) by esterifying an acyl-group to the sn-2 position of the glycerol backbone. PA is then transferred to the inner mitochondrial membrane to continue cardiolipin synthesis. Fourth, magnesium-dependent phosphatidate cytidylyltransferase catalyzes the conversion of PA into CDP-diacylglycerol. Fifth, CDP-diacylglycerol--glycerol-3-phosphate 3-phosphatidyltransferase synthesizes phosphatidylglycerophosphate (PGP). Sixth, phosphatidylglycerophosphatase and protein-tyrosine phosphatase dephosphorylates PGP to form phosphatidylglycerol (PG). Last, cardiolipin synthase catalyzes the synthesis of cardiolipin by transferring a phosphatidyl group from a second CDP-diacylglycerol to PG. It requires a divalent metal cation cofactor.